One subsystem of Result_H_sapiens_RECON1 (ankueken/SCC), a genome-scale metabolic model of Homo sapiens: 62 reactions and 10 genes.

1. Fatty acid  CoA ligase  tetradecanoate
   ATP + CoA + Tetradecanoate (n-C14:0) → Diphosphate + AMP + Tetradecanoyl-CoA (n-C14:0CoA)  (cytosol)
   Genes: ACSL3

2. Fatty acid  CoA ligase  hexadecanoate, EC 6.2.1.3
   ATP + CoA + Hexadecanoate (n-C16:0) → Diphosphate + AMP + Palmitoyl-CoA (n-C16:0CoA)  (cytosol)
   Genes: ACSL3 or 22305_AT2 or ACSL5 or 22305_AT1 or ACSL1 or ACSL3

3. Fatty acid  CoA ligase  octadecanoate, EC 6.2.1.3
   ATP + CoA + Octadecanoate (n-C18:0) → Diphosphate + AMP + Stearoyl-CoA (n-C18:0CoA)  (cytosol)
   Genes: 22305_AT2 or ACSL3 or ACSL5 or ACSL3 or ACSL1 or 22305_AT1

4. Fatty acid  CoA ligase  octadecenoate
   ATP + CoA + Octadecenoate (n-C18:1) → Diphosphate + AMP + Octadecenoyl-CoA (n-C18:1CoA)  (cytosol)
   Genes: ACSL1 or ACSL3 or ACSL3

5. Fatty-acid--CoA ligase
   ATP + CoA + Prist c → Diphosphate + AMP + Pristcoa c  (cytosol)
   Genes: SLC27A2

6. Fatty-acid--CoA ligase (butanoate), mitochondrial, EC 6.2.1.2
   CoA + ATP + Butyrate (n-C4:0) → Diphosphate + AMP + Butanoyl-CoA  (mitochondrion)
   Genes: ACSM1

7. Fatty-acid--CoA ligase (octanoate), EC 6.2.1.3
   ATP + CoA + Octanoate (n-C8:0) → Diphosphate + AMP + Octanoyl-CoA (n-C8:0CoA)  (cytosol)
   Genes: ACSL3 or ACSL3

8. Beta oxidation  fatty acid
   4 H2O + 4 CoA + 4 NAD+ + 3 FAD + Trans-Hexadec-2-enoyl-CoA → 4 H+ + 4 NADH + 4 Acetyl-CoA + 3 FADH2 + Octanoyl-CoA (n-C8:0CoA)  (mitochondrion)
   Genes: ACADM or ACADS

9. Fatty-acid--CoA ligase
   ATP + CoA + Ptdca c → Diphosphate + AMP + Ptdcacoa c  (cytosol)
   Genes: 22305_AT2 or ACSL4 or ACSL1 or ACSL3 or ACSL3 or 22305_AT1

10. Fatty-acid--CoA ligase
   Diphosphate + AMP + Ptdcacoa c → ATP + CoA + Ptdca c  (cytosol)
   Genes: 22305_AT2 or ACSL4 or ACSL1 or ACSL3 or ACSL3 or 22305_AT1

11. Fatty acid  CoA ligase  hexadecenoate
   ATP + CoA + Hexadecenoate (n-C16:1) → Diphosphate + AMP + Hexadecenoyl-CoA (n-C16:1CoA)  (cytosol)
   Genes: ACSL1

12. Fatty acid  CoA ligase  hexadecenoate
   Diphosphate + AMP + Hexadecenoyl-CoA (n-C16:1CoA) → ATP + CoA + Hexadecenoate (n-C16:1)  (cytosol)
   Genes: ACSL1

13. Fatty-acid--CoA ligase
   ATP + CoA + Hpdca c → Diphosphate + AMP + Hpdcacoa c  (cytosol)
   Genes: 22305_AT2 or ACSL4 or ACSL1 or ACSL3 or ACSL3 or 22305_AT1

14. Fatty-acid--CoA ligase
   Diphosphate + AMP + Hpdcacoa c → ATP + CoA + Hpdca c  (cytosol)
   Genes: 22305_AT2 or ACSL4 or ACSL1 or ACSL3 or ACSL3 or 22305_AT1

15. Fatty-acid--CoA ligase
   ATP + CoA + Vacc c → Diphosphate + AMP + Vacccoa c  (cytosol)
   Genes: ACSL1

16. Fatty-acid--CoA ligase
   Diphosphate + AMP + Vacccoa c → ATP + CoA + Vacc c  (cytosol)
   Genes: ACSL1

17. Fatty-acid--CoA ligase
   ATP + CoA + Elaid c → Diphosphate + AMP + Trans-Octadec-2-enoyl-CoA  (cytosol)
   Genes: ACSL1

18. Fatty-acid--CoA ligase
   Diphosphate + AMP + Trans-Octadec-2-enoyl-CoA → ATP + CoA + Elaid c  (cytosol)
   Genes: ACSL1

19. Linoleic acid:CoA ligase (AMP-forming), EC 6.2.1.3
   ATP + CoA + Lnlc c → Diphosphate + AMP + Lnlccoa c  (cytosol)
   Genes: ACSL1

20. Linoleic acid:CoA ligase (AMP-forming), EC 6.2.1.3
   Diphosphate + AMP + Lnlccoa c → ATP + CoA + Lnlc c  (cytosol)
   Genes: ACSL1

21. Fatty-acid--CoA ligase
   ATP + CoA + Lneldc c → Diphosphate + AMP + Lneldccoa c  (cytosol)
   Genes: ACSL1

22. Fatty-acid--CoA ligase
   Diphosphate + AMP + Lneldccoa c → ATP + CoA + Lneldc c  (cytosol)
   Genes: ACSL1

23. Gamma-Linolenic acid:CoA ligase (AMP-forming)
   ATP + CoA + Lnlncg c → Diphosphate + AMP + Lnlncgcoa c  (cytosol)
   Genes: ACSL1

24. Gamma-Linolenic acid:CoA ligase (AMP-forming)
   Diphosphate + AMP + Lnlncgcoa c → ATP + CoA + Lnlncg c  (cytosol)
   Genes: ACSL1

25. Alpha-Linolenic acid:CoA ligase (AMP-forming), EC 6.2.1.3
   ATP + CoA + Lnlnca c → Diphosphate + AMP + Lnlncacoa c  (cytosol)
   Genes: ACSL1

26. Alpha-Linolenic acid:CoA ligase (AMP-forming), EC 6.2.1.3
   Diphosphate + AMP + Lnlncacoa c → ATP + CoA + Lnlnca c  (cytosol)
   Genes: ACSL1

27. Fatty-acid--CoA ligase
   ATP + CoA + Strdnc c → Diphosphate + AMP + Strdnccoa c  (cytosol)
   Genes: ACSL1

28. Fatty-acid--CoA ligase
   Diphosphate + AMP + Strdnccoa c → ATP + CoA + Strdnc c  (cytosol)
   Genes: ACSL1

29. Fatty-acid--CoA ligase
   ATP + CoA + Arachidic acid → Diphosphate + AMP + Arachidyl coenzyme A  (cytosol)
   Genes: ACSL1

30. Fatty-acid--CoA ligase
   Diphosphate + AMP + Arachidyl coenzyme A → ATP + CoA + Arachidic acid  (cytosol)
   Genes: ACSL1

31. Fatty-acid--CoA ligase
   ATP + CoA + Dlnlcg c → Diphosphate + AMP + Dlnlcgcoa c  (cytosol)
   Genes: ACSL1

32. Fatty-acid--CoA ligase
   Diphosphate + AMP + Dlnlcgcoa c → ATP + CoA + Dlnlcg c  (cytosol)
   Genes: ACSL1

33. Fatty-acid--CoA ligase, EC 6.2.1.15
   ATP + CoA + Arachd c → Diphosphate + AMP + Arachdcoa c  (cytosol)
   Genes: ACSL1

34. Fatty-acid--CoA ligase, EC 6.2.1.15
   Diphosphate + AMP + Arachdcoa c → ATP + CoA + Arachd c  (cytosol)
   Genes: ACSL1

35. Fatty-acid--CoA ligase, EC 6.2.1.15
   ATP + CoA + Arachd c → Diphosphate + AMP + Arachdcoa c  (cytosol)
   Genes: 22305_AT1 or ACSL3 or ACSL3 or ACSL1 or 22305_AT2 or ACSL4 or ACSL4

36. Fatty-acid--CoA ligase
   ATP + CoA + Eicostet c → Diphosphate + AMP + Eicostetcoa c  (cytosol)
   Genes: ACSL1

37. Fatty-acid--CoA ligase
   Diphosphate + AMP + Eicostetcoa c → ATP + CoA + Eicostet c  (cytosol)
   Genes: ACSL1

38. Fatty-acid--CoA ligase
   ATP + CoA + Tmndnc c → Diphosphate + AMP + Tmndnccoa c  (cytosol)
   Genes: ACSL1

39. Fatty-acid--CoA ligase
   Diphosphate + AMP + Tmndnccoa c → ATP + CoA + Tmndnc c  (cytosol)
   Genes: ACSL1

40. Fatty-acid--CoA ligase
   ATP + CoA + Adrn c → Diphosphate + AMP + Adrncoa c  (cytosol)
   Genes: ACSL1

41. Fatty-acid--CoA ligase
   Diphosphate + AMP + Adrncoa c → ATP + CoA + Adrn c  (cytosol)
   Genes: ACSL1

42. Fatty-acid--CoA ligase
   ATP + CoA + Dcsptn1 c → Diphosphate + AMP + Dcsptn1coa c  (cytosol)
   Genes: ACSL1

43. Fatty-acid--CoA ligase
   Diphosphate + AMP + Dcsptn1coa c → ATP + CoA + Dcsptn1 c  (cytosol)
   Genes: ACSL1

44. Fatty-acid--CoA ligase
   ATP + CoA + Clpnd c → Diphosphate + AMP + Clpndcoa c  (cytosol)
   Genes: ACSL1

45. Fatty-acid--CoA ligase
   Diphosphate + AMP + Clpndcoa c → ATP + CoA + Clpnd c  (cytosol)
   Genes: ACSL1

46. Fatty-acid--CoA ligase
   ATP + CoA + Crvnc c → Diphosphate + AMP + C226coa c  (cytosol)
   Genes: ACSL1

47. Fatty-acid--CoA ligase
   Diphosphate + AMP + C226coa c → ATP + CoA + Crvnc c  (cytosol)
   Genes: ACSL1

48. Fatty-acid--CoA ligase
   ATP + CoA + Crvnc c → Diphosphate + AMP + C226coa c  (cytosol)

49. Fatty-acid--CoA ligase
   ATP + CoA + Lgnc c → Diphosphate + AMP + Lgnccoa c  (cytosol)
   Genes: ACSL1

50. Fatty-acid--CoA ligase
   Diphosphate + AMP + Lgnccoa c → ATP + CoA + Lgnc c  (cytosol)
   Genes: ACSL1

51. Fatty-acid--CoA ligase
   ATP + CoA + Nrvnc c → Diphosphate + AMP + Nrvnccoa c  (cytosol)
   Genes: ACSL1

52. Fatty-acid--CoA ligase
   Diphosphate + AMP + Nrvnccoa c → ATP + CoA + Nrvnc c  (cytosol)
   Genes: ACSL1

53. FACOAL244 1
   ATP + CoA + Tettet6 c → Diphosphate + AMP + Tettet6coa c  (cytosol)
   Genes: ACSL1

54. FACOAL244 1
   Diphosphate + AMP + Tettet6coa c → ATP + CoA + Tettet6 c  (cytosol)
   Genes: ACSL1

55. FACOAL245 1
   ATP + CoA + Tetpent6 c → Diphosphate + AMP + Tetpent6coa c  (cytosol)
   Genes: ACSL1

56. FACOAL245 1
   Diphosphate + AMP + Tetpent6coa c → ATP + CoA + Tetpent6 c  (cytosol)
   Genes: ACSL1

57. FACOAL245 2
   ATP + CoA + Tetpent3 c → Diphosphate + AMP + Tetpent3coa c  (cytosol)
   Genes: ACSL1

58. FACOAL245 2
   Diphosphate + AMP + Tetpent3coa c → ATP + CoA + Tetpent3 c  (cytosol)
   Genes: ACSL1

59. FACOAL246 1
   ATP + CoA + Tethex3 c → Diphosphate + AMP + Tethex3coa c  (cytosol)
   Genes: ACSL1

60. FACOAL246 1
   Diphosphate + AMP + Tethex3coa c → ATP + CoA + Tethex3 c  (cytosol)
   Genes: ACSL1

61. Fatty-acid--CoA ligase (n-C26:0)
   ATP + CoA + Hexacosanoate n C260 C26H51O2 → Diphosphate + AMP + Hexacosanoyl CoA n C260CoA C47H82N7O17P3S  (cytosol)
   Genes: ACSL1

62. Fatty-acid--CoA ligase (n-C26:0)
   Diphosphate + AMP + Hexacosanoyl CoA n C260CoA C47H82N7O17P3S → ATP + CoA + Hexacosanoate n C260 C26H51O2  (cytosol)
   Genes: ACSL1

Subsystem: Fatty acid activation